1048264.3 (emmamglass/PATHGENN): Inositol phosphate metabolism
Organism: Streptococcus pyogenes HKU QMH11M0907901
3 reactions and 2 genes.
The model file names no subsystems; reactions are grouped by the subsystem or pathway that their identifiers have in BiGG, VMH, KEGG or MetaCyc, so a group may be only a fragment of its pathway.
Identifiers like spg:SpyM3_0883 are KEGG genes, often of other species, which seem to stand in for this genome's matching genes.

reaction | equation | compartment | EC | gene rule | PMID
1D-myo-Inositol 1-phosphate phosphohydrolase | Inositol 1-phosphate + H2O → L-Inositol + Phosphate | cytosol | 3.1.3.25 | spg:SpyM3_0883 | -
1D-myo-Inositol 4-phosphate phosphohydrolase | Inositol 4-phosphate + H2O → Phosphate + L-Inositol | cytosol | 3.1.3.25 | spg:SpyM3_0883 | -
scyllo-inositol:NADP+ oxidoreductase | scyllo-Inositol + NADP ⇌ 2-Inosose + NADPH + H+ | cytosol | 1.1.1.-, 1.1.1.371 | spj:MGAS2096_Spy0379 | -

Genes: spg:SpyM3_0883, spj:MGAS2096_Spy0379